One subsystem of Lactobacillus plantarum strain BLS41 (Tjmoutinho/Lactobacillus), a genome-scale metabolic model of Lactiplantibacillus plantarum: 18 reactions and 5 genes.
The model file names no subsystems; reactions are grouped by the subsystem or pathway that their identifiers have in BiGG, VMH, KEGG or MetaCyc, so a group may be only a fragment of its pathway.

1. Dodecanoyl-[acyl-carrier protein]:malonyl-CoA C-acyltransferase(decarboxylating, oxoacyl- and enoyl-reducing), EC 1.3.1.9, 2.3.1.86
   NADH + 2 H+ + (2E)-Dodecenoyl-[acp] → NAD + Dodecanoyl-ACP  (cytosol)
   Genes: 1590_._468_._peg_._292

2. dodecanoyl-[acyl-carrier-protein]:malonyl-[acyl-carrier-protein] C-acyltransferase (decarboxylating), EC 2.3.1.179, 2.3.1.180, 2.3.1.41
   Dodecanoyl-ACP + Malonyl-acyl-carrierprotein- → CO2 + 3-oxotetradecanoyl-acp + ACP  (cytosol)
   Genes: (1590_._468_._peg_._2466 or 1590_._468_._peg_._282) and 1590_._468_._peg_._286

3. [Acyl-carrier-protein] acetyltransferase
   CoA + H+ + hexadecanoyl-acp ⇌ Palmitoyl-CoA + ACP  (cytosol)
   Genes: 1590_._468_._peg_._284

4. Malonyl-CoA:[acyl-carrier-protein] S-malonyltransferase, EC 2.3.1.39, 2.3.1.85, 2.3.1.86
   H+ + Malonyl-CoA + ACP ⇌ CoA + Malonyl-acyl-carrierprotein-  (cytosol)
   Genes: 1590_._468_._peg_._284

5. butyryl-[acyl-carrier protein]:malonyl-[acyl-carrier-protein] C-acyltransferase (decarboxylating), EC 2.3.1.179, 2.3.1.180, 2.3.1.41
   Butyryl-ACP + Malonyl-acyl-carrierprotein- → CO2 + 3-Oxohexanoyl-[acp] + ACP  (cytosol)
   Genes: (1590_._468_._peg_._2466 or 1590_._468_._peg_._282) and 1590_._468_._peg_._286

6. acetyl-CoA:[acyl-carrier-protein] S-acetyltransferase, EC 2.3.1.179, 2.3.1.180, 2.3.1.38
   Acetyl-CoA + ACP ⇌ CoA + Acetyl-ACP  (cytosol)
   Genes: (1590_._468_._peg_._2466 or 1590_._468_._peg_._282) and 1590_._468_._peg_._286

7. Acyl-[acyl-carrier-protein]:malonyl-[acyl-carrier-protein] C-acyltransferase (decarboxylating), EC 2.3.1.179, 2.3.1.180, 2.3.1.41
   Malonyl-acyl-carrierprotein- + Acetyl-ACP → CO2 + Acetoacetyl-ACP + ACP  (cytosol)
   Genes: (1590_._468_._peg_._2466 or 1590_._468_._peg_._282) and 1590_._468_._peg_._286

8. hexanoyl-[acyl-carrier protein]:malonyl-[acyl-carrier-protein] C-acyltransferase (decarboxylating), EC 2.3.1.179, 2.3.1.180, 2.3.1.41
   H+ + Hexanoyl-ACP + Malonyl-acyl-carrierprotein- → CO2 + 3-oxooctanoyl-acp + ACP  (cytosol)
   Genes: (1590_._468_._peg_._2466 or 1590_._468_._peg_._282) and 1590_._468_._peg_._286

9. Decanoyl-[acyl-carrier protein]:malonyl-[acyl-carrier-protein] C-acyltransferase (decarboxylating), EC 2.3.1.179, 2.3.1.180, 2.3.1.41
   Decanoyl-ACP + Malonyl-acyl-carrierprotein- → CO2 + 3-oxododecanoyl-acp + ACP  (cytosol)
   Genes: (1590_._468_._peg_._2466 or 1590_._468_._peg_._282) and 1590_._468_._peg_._286

10. Tetradecanoyl-[acyl-carrier protein]:malonyl-[acyl-carrier-protein] C-acyltransferase (decarboxylating), EC 2.3.1.179, 2.3.1.180, 2.3.1.41
   Myristoyl-ACP + Malonyl-acyl-carrierprotein- → CO2 + 3-oxohexadecanoyl-acp + ACP  (cytosol)
   Genes: (1590_._468_._peg_._2466 or 1590_._468_._peg_._282) and 1590_._468_._peg_._286

11. Octanoyl-[acyl-carrier protein]:malonyl-[acyl-carrier-protein] C-acyltransferase (decarboxylating), EC 2.3.1.179, 2.3.1.180, 2.3.1.41
   Octanoyl-ACP + Malonyl-acyl-carrierprotein- → CO2 + 3-oxodecanoyl-acp + ACP  (cytosol)
   Genes: (1590_._468_._peg_._2466 or 1590_._468_._peg_._282) and 1590_._468_._peg_._286

12. Decanoyl-[acyl-carrier protein]:malonyl-CoA C-acyltransferase(decarboxylating, oxoacyl- and enoyl-reducing), EC 1.3.1.9, 2.3.1.86
   NADH + 2 H+ + (2E)-Decenoyl-[acp] → NAD + Decanoyl-ACP  (cytosol)
   Genes: 1590_._468_._peg_._292

13. Butyryl-[acyl-carrier protein]:malonyl-CoA C-acyltransferase(decarboxylating, oxoacyl- and enoyl-reducing), EC 1.3.1.9, 2.3.1.86
   NADH + 2 H+ + But-2-enoyl-[acyl-carrier protein] → NAD + Butyryl-ACP  (cytosol)
   Genes: 1590_._468_._peg_._292

14. rxn07579, EC 1.3.1.-, 1.3.1.9
   NADH + H+ + (2E)-Octadecenoyl-[acp] ⇌ NAD + Stearoyl-[acyl-carrier protein]  (cytosol)
   Genes: 1590_._468_._peg_._292

15. Octanoyl-[acyl-carrier protein]:malonyl-CoA C-acyltransferase(decarboxylating, oxoacyl- and enoyl-reducing), EC 1.3.1.9, 2.3.1.86
   NADH + H+ + (2E)-Octenoyl-[acp] → NAD + Octanoyl-ACP  (cytosol)
   Genes: 1590_._468_._peg_._292

16. Hexadecanoyl-[acyl-carrier protein]:malonyl-CoA C-acyltransferase(decarboxylating, oxoacyl- and enoyl-reducing), EC 1.3.1.9, 2.3.1.86
   NADH + H+ + (2E)-Hexadecenoyl-[acp] → NAD + hexadecanoyl-acp  (cytosol)
   Genes: 1590_._468_._peg_._292

17. Tetradecanoyl-[acyl-carrier protein]:malonyl-CoA C-acyltransferase(decarboxylating, oxoacyl- and enoyl-reducing), EC 1.3.1.9, 2.3.1.86
   NADH + 2 H+ + (2E)-Tetradecenoyl-[acp] → NAD + Myristoyl-ACP  (cytosol)
   Genes: 1590_._468_._peg_._292

18. Hexanoyl-[acyl-carrier protein]:malonyl-CoA C-acyltransferase(decarboxylating, oxoacyl- and enoyl-reducing), EC 1.3.1.9, 2.3.1.86
   NADH + H+ + (2E)-Hexenoyl-[acp] → NAD + Hexanoyl-ACP  (cytosol)
   Genes: 1590_._468_._peg_._292

Genes: 1590_._468_._peg_._2466, 1590_._468_._peg_._282, 1590_._468_._peg_._286, 1590_._468_._peg_._292, 1590_._468_._peg_._284

Subsystem: Fatty acid biosynthesis